Biosynthesis of ansamycins in Salmonella enterica subsp. enterica serovar Heidelberg str. B182
Subsystem of Path2Models BMID000000142085, a genome-scale metabolic model of Salmonella enterica subsp. enterica serovar Heidelberg str. B182. It holds 1 reaction and 4 genes.
The model assigns no subsystems; reactions are grouped by the KEGG pathway of their KEGG reaction, so a group may be only a fragment of its pathway. Arrows are two-way because the pipeline did not curate directions.

1. sedoheptulose-7-phosphate:D-glyceraldehyde-3-phosphate glycolaldehydetransferase, EC 2.2.1.-, 2.2.1.1
   sedoheptulose 7-phosphate(2-) + 1-deoxy-1-imino-D-erythrose 4-phosphate ⇌ 3-amino-3-deoxy-D-fructose 6-phosphate + D-ribose 5-phosphate  (intracellular)
   Genes: SU5_02934 or SU5_02935 or SU5_03074 or SU5_03577